Biosynthesis of secondary metabolites - Thalassotalea psychrophila (part 2 of 3)
KEGG pathway tpsy01110
Organism: Thalassotalea psychrophila (Prokaryotes > Bacteria > other Gammaproteobacteria > Thalassotalea)
Derived from the reference map by orthology, which does not show that the pathway is active here.
Only part of this genome's gene assignments is listed here.

## Ubiquinone biosynthesis, O2-independent, prokaryotes, chorismate (+ polyprenyl-PP) => ubiquinol (module M00989, partly present)
6) 2-Polyprenyl-6-methoxyphenol <=> 2-Methoxy-6-all-trans-polyprenyl-1,4-benzoquinol. 2-Polyprenyl-6-methoxyphenol + Prephenate + Acceptor <=> 2-Methoxy-6-all-trans-polyprenyl-1,4-benzoquinol + Phenylpyruvate + CO2 + Reduced acceptor (R13440, EC 1.97.1.15). Catalysed by 2-(all-trans-polyprenyl)phenol 6-hydroxylase (prephenate) UbiU: RGQ13_15715; 2-(all-trans-polyprenyl)phenol 6-hydroxylase (prephenate) UbiV: RGQ13_15720.
7) 2-Methoxy-6-all-trans-polyprenyl-1,4-benzoquinol <=> 5-Methoxy-2-methyl-3-(all-trans-polyprenyl)benzene-1,4-diol. Reaction R09737 (ubiE), as in step 7 of module M00117.
8) 5-Methoxy-2-methyl-3-(all-trans-polyprenyl)benzene-1,4-diol <=> 3-Demethylubiquinol. 5-Methoxy-2-methyl-3-(all-trans-polyprenyl)benzene-1,4-diol + Prephenate + Acceptor <=> 3-Demethylubiquinol + Phenylpyruvate + CO2 + Reduced acceptor (R13441, EC 1.97.1.15). Catalysed by 2-(all-trans-polyprenyl)phenol 6-hydroxylase (prephenate) UbiU: RGQ13_15715; 2-(all-trans-polyprenyl)phenol 6-hydroxylase (prephenate) UbiV: RGQ13_15720.
9) 3-Demethylubiquinol <=> Ubiquinol. Reaction R12657 (ubiG), as in step 9 of module M00117.

## Lysine biosynthesis, DAP aminotransferase pathway, aspartate => lysine (module M00527, partly present)
1) L-Aspartate <=> 4-Phospho-L-aspartate. Reaction R00480 (lysC, RGQ13_15050, thrA, metL), as in step 1 of module M00018.
2) 4-Phospho-L-aspartate <=> L-Aspartate 4-semialdehyde. Reaction R02291 (RGQ13_05750), as in step 2 of module M00018.
3) L-Aspartate 4-semialdehyde <=> (2S,4S)-4-Hydroxy-2,3,4,5-tetrahydrodipicolinate. L-Aspartate 4-semialdehyde + Pyruvate <=> (2S,4S)-4-Hydroxy-2,3,4,5-tetrahydrodipicolinate + H2O (R10147, EC 4.3.3.7). Catalysed by 4-hydroxy-tetrahydrodipicolinate synthase: dapA (RGQ13_02620), dapA (RGQ13_16210).
4) (2S,4S)-4-Hydroxy-2,3,4,5-tetrahydrodipicolinate <=> 2,3,4,5-Tetrahydrodipicolinate. 2,3,4,5-Tetrahydrodipicolinate + NAD+ + H2O <=> (2S,4S)-4-Hydroxy-2,3,4,5-tetrahydrodipicolinate + NADH + H+ (R04198, EC 1.17.1.8). Catalysed by 4-hydroxy-tetrahydrodipicolinate reductase: dapB (RGQ13_12380). Alternatively: 2,3,4,5-Tetrahydrodipicolinate + NADP+ + H2O <=> (2S,4S)-4-Hydroxy-2,3,4,5-tetrahydrodipicolinate + NADPH + H+ (R04199, EC 1.17.1.8). Catalysed by 4-hydroxy-tetrahydrodipicolinate reductase: dapB.
5) 2,3,4,5-Tetrahydrodipicolinate <=> LL-2,6-Diaminoheptanedioate. Reaction R07613.
6) LL-2,6-Diaminoheptanedioate <=> meso-2,6-Diaminoheptanedioate (R02735, EC 5.1.1.7). Catalysed by diaminopimelate epimerase: dapF (RGQ13_17835).
7) meso-2,6-Diaminoheptanedioate <=> L-Lysine. meso-2,6-Diaminoheptanedioate <=> L-Lysine + CO2 (R00451, EC 4.1.1.20). Catalysed by diaminopimelate decarboxylase: RGQ13_10320, lysA (RGQ13_17840).

## Glyoxylate cycle (module M00012, partly present)
1) Acetyl-CoA + Oxaloacetate <=> Citrate. Citrate + CoA <=> Acetyl-CoA + H2O + Oxaloacetate (R00351, EC 2.3.3.1, 2.3.3.5). Catalysed by citrate synthase: RGQ13_11260; 2-methylcitrate synthase: prpC (RGQ13_11895).
2) Citrate <=> cis-Aconitate. Citrate <=> cis-Aconitate + H2O (R01325, EC 4.2.1.3). Catalysed by aconitate hydratase 2 / 2-methylisocitrate dehydratase: acnB (RGQ13_03205).
3) cis-Aconitate <=> Isocitrate. Isocitrate <=> cis-Aconitate + H2O (R01900, EC 4.2.1.3). Catalysed by aconitate hydratase 2 / 2-methylisocitrate dehydratase: acnB.
4) Isocitrate <=> Glyoxylate. Reaction R00479.
5) Acetyl-CoA + Glyoxylate <=> (S)-Malate. (S)-Malate + CoA <=> Acetyl-CoA + H2O + Glyoxylate (R00472, EC 2.3.3.9). Catalysed by malate synthase: RGQ13_01550.
6) (S)-Malate <=> Oxaloacetate. (S)-Malate + NAD+ <=> Oxaloacetate + NADH + H+ (R00342, EC 1.1.1.37). Catalysed by malate dehydrogenase: mdh (RGQ13_16070).

## Pantothenate biosynthesis, valine/L-aspartate => pantothenate (module M00119, partly present)
1) L-Valine <=> 3-Methyl-2-oxobutanoic acid. Reaction R01214 (RGQ13_01445, RGQ13_19465), as in step 5 of module M00019.
2) 3-Methyl-2-oxobutanoic acid <=> 2-Dehydropantoate. 5,10-Methylenetetrahydrofolate + 3-Methyl-2-oxobutanoic acid + H2O <=> Tetrahydrofolate + 2-Dehydropantoate (R01226, EC 2.1.2.11). Catalysed by 3-methyl-2-oxobutanoate hydroxymethyltransferase: panB (RGQ13_01960).
3) 2-Dehydropantoate <=> (R)-Pantoate. (R)-Pantoate + NADP+ <=> 2-Dehydropantoate + NADPH + H+ (R02472, EC 1.1.1.169). Catalysed by 2-dehydropantoate 2-reductase: RGQ13_15010.
4) New starting compound: L-Aspartate <=> beta-Alanine. L-Aspartate <=> beta-Alanine + CO2 (R00489, EC 4.1.1.11). Catalysed by aspartate 1-decarboxylase: panP (RGQ13_01950).
5) (R)-Pantoate + beta-Alanine <=> Pantothenate. ATP + (R)-Pantoate + beta-Alanine <=> AMP + Diphosphate + Pantothenate (R02473, EC 6.3.2.1). Catalysed by pantoate--beta-alanine ligase: panC (RGQ13_01955).

## Ornithine-ammonia cycle (module M00978, partly present)
1) Ammonia <=> L-Glutamine. ATP + L-Glutamate + Ammonia <=> ADP + Orthophosphate + L-Glutamine (R00253, EC 6.3.1.2). Catalysed by glutamine synthetase: glnA (RGQ13_16925).
2) L-Glutamine <=> Carbamoyl phosphate. 2 ATP + L-Glutamine + HCO3- + H2O <=> 2 ADP + Orthophosphate + L-Glutamate + Carbamoyl phosphate (R00575, EC 6.3.5.5). Catalysed by carbamoyl-phosphate synthase large subunit: carB (RGQ13_12370); carbamoyl-phosphate synthase small subunit: carA (RGQ13_12375).
3) Carbamoyl phosphate <=> L-Citrulline. Carbamoyl phosphate + L-Ornithine <=> Orthophosphate + L-Citrulline (R01398, EC 2.1.3.3). Catalysed by ornithine carbamoyltransferase: RGQ13_18555.
4) L-Citrulline <=> N-(L-Arginino)succinate. ATP + L-Citrulline + L-Aspartate <=> AMP + Diphosphate + N-(L-Arginino)succinate (R01954, EC 6.3.4.5). Catalysed by argininosuccinate synthase: RGQ13_18550.
5) N-(L-Arginino)succinate <=> L-Arginine. N-(L-Arginino)succinate <=> Fumarate + L-Arginine (R01086, EC 4.3.2.1). Catalysed by argininosuccinate lyase / amino-acid N-acetyltransferase: argH (RGQ13_18545).
6) L-Arginine <=> CO2 + Ammonia. Reaction R13308.

## Phenylalanine biosynthesis, chorismate => phenylpyruvate => phenylalanine (module M00024, partly present)
1) Chorismate <=> Prephenate (R01715, EC 5.4.99.5). Catalysed by chorismate mutase / prephenate dehydratase: pheA (RGQ13_14745); chorismate mutase / prephenate dehydrogenase: tyrA (RGQ13_14770).
2) Prephenate <=> Phenylpyruvate. Prephenate <=> Phenylpyruvate + H2O + CO2 (R01373, EC 4.2.1.51). Catalysed by chorismate mutase / prephenate dehydratase: pheA.
3) Phenylpyruvate <=> L-Phenylalanine. L-Phenylalanine + 2-Oxoglutarate <=> Phenylpyruvate + L-Glutamate (R00694, EC 2.6.1.1, 2.6.1.9). Catalysed by aspartate aminotransferase: RGQ13_01450; histidinol-phosphate aminotransferase: hisC.

## C10-C20 isoprenoid biosynthesis, bacteria (module M00364, partly present)
1) Dimethylallyl diphosphate + Isopentenyl diphosphate <=> Geranyl diphosphate. Dimethylallyl diphosphate + Isopentenyl diphosphate <=> Diphosphate + Geranyl diphosphate (R01658, EC 2.5.1.1). Catalysed by farnesyl diphosphate synthase: ispA (RGQ13_05325).
2) Geranyl diphosphate + Isopentenyl diphosphate <=> trans,trans-Farnesyl diphosphate. Geranyl diphosphate + Isopentenyl diphosphate <=> Diphosphate + trans,trans-Farnesyl diphosphate (R02003, EC 2.5.1.10). Catalysed by farnesyl diphosphate synthase: ispA.
3) trans,trans-Farnesyl diphosphate + Isopentenyl diphosphate <=> Geranylgeranyl diphosphate. Reaction R02061.

## Further reactions
  3-Oxo-OPC8-CoA <=> OPC6-CoA. OPC6-CoA + Acetyl-CoA <=> CoA + 3-Oxo-OPC8-CoA (R07891, EC 2.3.1.16). Catalysed by acetyl-CoA acyltransferase: fadI (RGQ13_14210), fadA (RGQ13_16440).
  3-Oxo-OPC6-CoA <=> OPC4-CoA. OPC4-CoA + Acetyl-CoA <=> CoA + 3-Oxo-OPC6-CoA (R07895, EC 2.3.1.16). Catalysed by acetyl-CoA acyltransferase: fadI, fadA.
  3-Oxo-OPC4-CoA <=> (+)-7-Isojasmonic acid CoA. (+)-7-Isojasmonic acid CoA + Acetyl-CoA <=> CoA + 3-Oxo-OPC4-CoA (R07899, EC 2.3.1.16). Catalysed by acetyl-CoA acyltransferase: fadI, fadA.
  Acetyl-CoA <=> Acetoacetyl-CoA. 2 Acetyl-CoA <=> CoA + Acetoacetyl-CoA (R00238, EC 2.3.1.16, 2.3.1.9). Catalysed by acetyl-CoA C-acetyltransferase: RGQ13_06095, RGQ13_12595; acetyl-CoA acyltransferase: fadI, fadA.
  (S)-3-Hydroxy-3-methylglutaryl-CoA <=> (R)-Mevalonate. (R)-Mevalonate + CoA + 2 NADP+ <=> (S)-3-Hydroxy-3-methylglutaryl-CoA + 2 NADPH + 2 H+ (R02082, EC 1.1.1.34). Catalysed by hydroxymethylglutaryl-CoA reductase (NADPH): RGQ13_11455.
  trans-Anhydromevalonate 5-phosphate <=> Isopentenyl phosphate. trans-Anhydromevalonate 5-phosphate <=> Isopentenyl phosphate + CO2 (R12895, EC 4.1.1.126). Catalysed by flavin prenyltransferase: RGQ13_16365.
  2-Phosphoglycolate <=> Glycolate. 2-Phosphoglycolate + H2O <=> Glycolate + Orthophosphate (R01334, EC 3.1.3.18). Catalysed by phosphoglycolate phosphatase: RGQ13_06010.
  Glyoxylate + L-Glutamate <=> 2-Oxoglutarate + Glycine. Glycine + 2-Oxoglutarate <=> Glyoxylate + L-Glutamate (R00372, EC 2.6.1.44). Catalysed by alanine-glyoxylate transaminase / serine-glyoxylate transaminase / serine-pyruvate transaminase: RGQ13_01635.
  Glycine <=> L-Serine. 5,10-Methylenetetrahydrofolate + Glycine + H2O <=> Tetrahydrofolate + L-Serine (R00945, EC 2.1.2.1). Catalysed by glycine hydroxymethyltransferase: glyA (RGQ13_14890).
  L-Serine + Glyoxylate <=> Hydroxypyruvate + Glycine (R00588, EC 2.6.1.45). Catalysed by alanine-glyoxylate transaminase / serine-glyoxylate transaminase / serine-pyruvate transaminase: RGQ13_01635.
  Hydroxypyruvate <=> D-Glycerate. D-Glycerate + NAD+ <=> Hydroxypyruvate + NADH + H+ (R01388, EC 1.1.1.29). Catalysed by glycerate dehydrogenase: RGQ13_04145.
  Glycine <=> Ammonia. Glycine + Tetrahydrofolate + NAD+ <=> 5,10-Methylenetetrahydrofolate + Ammonia + CO2 + NADH + H+ (R01221, EC 1.4.1.27). Catalysed by glycine cleavage system P protein (glycine dehydrogenase): gcvP (RGQ13_04505); dihydrolipoyl dehydrogenase: lpdA (RGQ13_03170), lpdA (RGQ13_08410); glycine cleavage system T protein (aminomethyltransferase): gcvT (RGQ13_04495), RGQ13_17970, RGQ13_18025; glycine cleavage system H protein: gcvH (RGQ13_04500).
  1,4-Dihydroxy-2-naphthoate + all-trans-Polyprenyl diphosphate <=> Demethylmenaquinol. all-trans-Polyprenyl diphosphate + 1,4-Dihydroxy-2-naphthoate <=> Demethylmenaquinol + Diphosphate + CO2 (R10757, EC 2.5.1.74). Catalysed by 1,4-dihydroxy-2-naphthoate polyprenyltransferase: RGQ13_12850.
  Demethylmenaquinol <=> Menaquinol. Demethylmenaquinol + S-Adenosyl-L-methionine <=> Menaquinol + S-Adenosyl-L-homocysteine (R09736, EC 2.1.1.163). Catalysed by demethylmenaquinone methyltransferase / 2-methoxy-6-polyprenyl-1,4-benzoquinol methylase: ubiE.
  D-Mannose 6-phosphate <=> D-Mannose 1-phosphate (R01818, EC 5.4.2.8). Catalysed by phosphomannomutase: RGQ13_13705.
  D-Mannose 1-phosphate <=> GDP-mannose. GTP + D-Mannose 1-phosphate <=> Diphosphate + GDP-mannose (R00885, EC 2.7.7.13). Catalysed by mannose-1-phosphate guanylyltransferase: RGQ13_13710.
  L-Galactose <=> L-Galactono-1,4-lactone. L-Galactose + NAD+ <=> L-Galactono-1,4-lactone + NADH + H+ (R07675, EC 1.1.1.122). Catalysed by D-threo-aldose 1-dehydrogenase: RGQ13_02035.
  Anthraniloyl-CoA <=> 2-Methylquinolin-4-ol. Anthraniloyl-CoA + 2 Malonyl-CoA <=> 2-Methylquinolin-4-ol + 3 CO2 + 3 CoA (R12049, EC 2.3.1.-). Catalysed by acyl carrier protein: acpP (RGQ13_11965).
  Indoleglycerol phosphate <=> Indole. Indoleglycerol phosphate <=> Indole + D-Glyceraldehyde 3-phosphate (R02340, EC 4.2.1.20). Catalysed by tryptophan synthase alpha chain: trpA; tryptophan synthase beta chain: trpB.
  L-Methionine <=> S-Adenosyl-L-methionine. Orthophosphate + Diphosphate + S-Adenosyl-L-methionine <=> ATP + L-Methionine + H2O (R00177, EC 2.5.1.6). Catalysed by S-adenosylmethionine synthetase: metK (RGQ13_04400).
  Amylose <=> Starch (R02110, EC 2.4.1.18). Catalysed by 1,4-alpha-glucan branching enzyme: glgB (RGQ13_19645).
  Starch <=> Maltodextrin. Starch + n H2O <=> (n+1) Maltodextrin (R11261, EC 3.2.1.68). Catalysed by isoamylase: glgX (RGQ13_19640).
  L-Tryptophan <=> 7-Chloro-L-tryptophan. L-Tryptophan + FADH2 + Cl- + Oxygen + H+ <=> 7-Chloro-L-tryptophan + FAD + 2 H2O (R09570, EC 1.14.19.9). Catalysed by tryptophan 7-halogenase: RGQ13_04325, RGQ13_13105, RGQ13_15605, RGQ13_15620.
  Siroheme <=> 12,18-Didecarboxysiroheme. Siroheme <=> 12,18-Didecarboxysiroheme + 2 CO2 (R12000, EC 4.1.1.111). Catalysed by siroheme decarboxylase: RGQ13_01245, RGQ13_01250, RGQ13_01255, RGQ13_01260.
  L-Arogenate <=> L-Phenylalanine. L-Arogenate <=> L-Phenylalanine + H2O + CO2 (R00691, EC 4.2.1.51). Catalysed by chorismate mutase / prephenate dehydratase: pheA.
  L-Glutamate + L-Cysteine => gamma-L-Glutamyl-L-cysteine. ATP + L-Glutamate + L-Cysteine <=> ADP + Orthophosphate + gamma-L-Glutamyl-L-cysteine (R00894, EC 6.3.2.2). Catalysed by glutamate---cysteine ligase: gshA (RGQ13_05315).
  trans,trans-Farnesyl diphosphate <=> di-trans,poly-cis-Undecaprenyl diphosphate. trans,trans-Farnesyl diphosphate + 8 Isopentenyl diphosphate <=> di-trans,poly-cis-Undecaprenyl diphosphate + 8 Diphosphate (R06447, EC 2.5.1.31). Catalysed by undecaprenyl diphosphate synthase: uppS (RGQ13_06840).
  trans,trans-Farnesyl diphosphate <=> all-trans-Octaprenyl diphosphate. trans,trans-Farnesyl diphosphate + 5 Isopentenyl diphosphate <=> all-trans-Octaprenyl diphosphate + 5 Diphosphate (R09248, EC 2.5.1.90). Catalysed by octaprenyl-diphosphate synthase: ispB (RGQ13_16080).
  Acyl-carrier protein + Malonyl-CoA <=> Malonyl-[acyl-carrier protein]. Malonyl-CoA + Acyl-carrier protein <=> CoA + Malonyl-[acyl-carrier protein] (R01626, EC 2.3.1.39). Catalysed by [acyl-carrier-protein] S-malonyltransferase: fabD (RGQ13_11975).
  Acetyl-CoA <=> Malonyl-CoA. ATP + Acetyl-CoA + HCO3- <=> ADP + Orthophosphate + Malonyl-CoA (R00742, EC 6.4.1.2). Catalysed by acetyl-CoA carboxylase, biotin carboxylase subunit: accC (RGQ13_17080); acetyl-CoA carboxylase carboxyl transferase subunit alpha: accA (RGQ13_06900); acetyl-CoA carboxylase carboxyl transferase subunit beta: accD (RGQ13_05765); acetyl-CoA carboxylase biotin carboxyl carrier protein: accB (RGQ13_17075).
  Acetaldehyde <=> Acetate. Acetaldehyde + NAD+ + H2O <=> Acetate + NADH + H+ (R00710, EC 1.2.1.3). Catalysed by aldehyde dehydrogenase (NAD+): RGQ13_05800, RGQ13_09530, RGQ13_18050, RGQ13_18440.
  Acetate <=> Acetyl-CoA. ATP + Acetate + CoA <=> AMP + Diphosphate + Acetyl-CoA (R00235, EC 6.2.1.1). Catalysed by acetyl-CoA synthetase: acs (RGQ13_14780), acs (RGQ13_19705).
  Propanoyl-CoA + Acetyl-CoA <=> 2-Methylacetoacetyl-CoA. Propanoyl-CoA + Acetyl-CoA <=> CoA + 2-Methylacetoacetyl-CoA (R00927, EC 2.3.1.16). Catalysed by acetyl-CoA acyltransferase: fadI, fadA.
  cis-beta-D-Glucosyl-2-hydroxycinnamate <=> cis-2-Hydroxycinnamate. cis-beta-D-Glucosyl-2-hydroxycinnamate + H2O <=> cis-2-Hydroxycinnamate + D-Glucose (R04998, EC 3.2.1.21). Catalysed by beta-glucosidase: RGQ13_00400, RGQ13_03545, RGQ13_03580, RGQ13_15630, bglX (RGQ13_16760), RGQ13_16765; beta-glucosidase: RGQ13_15640.
  Malonyl-CoA <=> Dodecanoyl-[acyl-carrier protein]. Malonyl-CoA + Acetyl-CoA <=> Dodecanoyl-[acyl-carrier protein] (R11671). Catalysed by 3-oxoacyl-[acyl-carrier protein] reductase: RGQ13_09500, fabG (RGQ13_11970), RGQ13_12570; [acyl-carrier-protein] S-malonyltransferase: fabD.
  L-Aspartate <=> Oxaloacetate. L-Aspartate + 2-Oxoglutarate <=> Oxaloacetate + L-Glutamate (R00355, EC 2.6.1.1). Catalysed by aspartate aminotransferase: RGQ13_01450.
  Oxaloacetate <=> Phosphoenolpyruvate. ATP + Oxaloacetate <=> ADP + Phosphoenolpyruvate + CO2 (R00341, EC 4.1.1.49). Catalysed by phosphoenolpyruvate carboxykinase (ATP): pckA (RGQ13_00975).
  Pyruvate <=> Phosphoenolpyruvate. ATP + Pyruvate + H2O <=> AMP + Phosphoenolpyruvate + Orthophosphate (R00199, EC 2.7.9.2). Catalysed by pyruvate, water dikinase: ppsA (RGQ13_10695).
  Pyruvate <=> Phosphoenolpyruvate. ATP + Pyruvate <=> ADP + Phosphoenolpyruvate (R00200, EC 2.7.1.40). Catalysed by pyruvate kinase: pyk (RGQ13_09980).
  Pyruvate <=> Acetyl-CoA. Pyruvate + CoA + NAD+ <=> Acetyl-CoA + CO2 + NADH + H+ (R00209, EC 1.2.1.104). Catalysed by pyruvate dehydrogenase E1 component: aceE (RGQ13_03160); dihydrolipoyl dehydrogenase: lpdA; pyruvate dehydrogenase E2 component (dihydrolipoyllysine-residue acetyltransferase): aceF (RGQ13_03165).
  Pyruvate <=> Acetyl-CoA. 2 Reduced ferredoxin + Acetyl-CoA + CO2 + 2 H+ <=> 2 Oxidized ferredoxin + Pyruvate + CoA (R01196, EC 1.2.7.11). Catalysed by 2-oxoglutarate/2-oxoacid ferredoxin oxidoreductase subunit alpha: RGQ13_08995; 2-oxoglutarate/2-oxoacid ferredoxin oxidoreductase subunit beta: RGQ13_08990.
  4-Coumarate <=> 4-Hydroxystyrene. 4-Coumarate <=> 4-Hydroxystyrene + CO2 (R02952, EC 4.1.1.102). Catalysed by flavin prenyltransferase: RGQ13_16365.
  L-Tyrosine <=> 3-(4-Hydroxyphenyl)pyruvate. L-Tyrosine + 2-Oxoglutarate <=> 3-(4-Hydroxyphenyl)pyruvate + L-Glutamate (R00734, EC 2.6.1.1, 2.6.1.9). Catalysed by aspartate aminotransferase: RGQ13_01450; histidinol-phosphate aminotransferase: hisC.
  Dimethylallyl diphosphate <=> tRNA containing 6-isopentenyladenosine. Dimethylallyl diphosphate + tRNA adenine <=> Diphosphate + tRNA containing 6-isopentenyladenosine (R01122, EC 2.5.1.75). Catalysed by tRNA dimethylallyltransferase: miaA (RGQ13_01105).
  Dimethylallyl diphosphate <=> 1-Hydroxy-2-methyl-2-butenyl 4-diphosphate. Dimethylallyl diphosphate + 2 Oxidized ferredoxin + H2O <=> 1-Hydroxy-2-methyl-2-butenyl 4-diphosphate + 2 Reduced ferredoxin + 2 H+ (R08210, EC 1.17.7.4). Catalysed by 4-hydroxy-3-methylbut-2-en-1-yl diphosphate reductase: ispH.
  L-Valine <=> 3-Methyl-2-oxobutanoic acid. L-Valine + Pyruvate <=> 3-Methyl-2-oxobutanoic acid + L-Alanine (R01215, EC 2.6.1.66). Catalysed by alanine-synthesizing transaminase: RGQ13_11445.
  L-Valine <=> 3-Methyl-2-oxobutanoic acid. L-Valine + H2O + NAD+ <=> 3-Methyl-2-oxobutanoic acid + Ammonia + NADH + H+ (R01434, EC 1.4.1.9). Catalysed by leucine dehydrogenase: RGQ13_10670.
  L-Isoleucine <=> (S)-3-Methyl-2-oxopentanoic acid. L-Isoleucine + NAD+ + H2O <=> (S)-3-Methyl-2-oxopentanoic acid + Ammonia + NADH + H+ (R02196, EC 1.4.1.9). Catalysed by leucine dehydrogenase: RGQ13_10670.
  2-Oxoglutarate <=> Succinyl-CoA. 2 Reduced ferredoxin + Succinyl-CoA + CO2 + 2 H+ <=> 2 Oxidized ferredoxin + 2-Oxoglutarate + CoA (R01197, EC 1.2.7.11, 1.2.7.3). Catalysed by 2-oxoglutarate/2-oxoacid ferredoxin oxidoreductase subunit alpha: RGQ13_08995; 2-oxoglutarate/2-oxoacid ferredoxin oxidoreductase subunit beta: RGQ13_08990.
  2-Oxoglutarate <=> Succinyl-CoA. 2-Oxoglutarate + CoA + NAD+ <=> Succinyl-CoA + CO2 + NADH + H+ (R08549, EC 1.2.1.105). Catalysed by 2-oxoglutarate dehydrogenase E1 component: RGQ13_11235; dihydrolipoyl dehydrogenase: lpdA; 2-oxoglutarate dehydrogenase E2 component (dihydrolipoamide succinyltransferase): odhB (RGQ13_11230).
  L-Glutamate <=> 2-Oxoglutarate. 2 L-Glutamate + NADP+ <=> L-Glutamine + 2-Oxoglutarate + NADPH + H+ (R00114, EC 1.4.1.13). Catalysed by glutamate synthase (NADPH) large chain: gltB (RGQ13_16235); glutamate synthase (NADPH) small chain: RGQ13_16240.
  L-Glutamate <=> L-Glutamyl 5-phosphate. ATP + L-Glutamate <=> ADP + L-Glutamyl 5-phosphate (R00239, EC 2.7.2.11). Catalysed by glutamate 5-kinase: proB (RGQ13_19495).
  L-Glutamate <=> N-Acetyl-L-glutamate. Acetyl-CoA + L-Glutamate <=> CoA + N-Acetyl-L-glutamate (R00259, EC 2.3.1.1). Catalysed by argininosuccinate lyase / amino-acid N-acetyltransferase: argH.
  N-Acetyl-L-glutamate <=> N-Acetyl-L-glutamate 5-phosphate. ATP + N-Acetyl-L-glutamate <=> ADP + N-Acetyl-L-glutamate 5-phosphate (R02649, EC 2.7.2.8). Catalysed by acetylglutamate kinase: argB (RGQ13_18560).
  Uroporphyrinogen I <=> Coproporphyrinogen I. Uroporphyrinogen I <=> Coproporphyrinogen I + 4 CO2 (R04972, EC 4.1.1.37). Catalysed by uroporphyrinogen decarboxylase: hemE.
  Heme <=> Heme O. Heme + H2O + trans,trans-Farnesyl diphosphate <=> Heme O + Diphosphate (R07411, EC 2.5.1.141). Catalysed by heme o synthase: RGQ13_10125, cyoE (RGQ13_18245).
  Heme O <=> Heme A. Heme O + H2O + 2 Acceptor <=> Heme A + 2 Reduced acceptor (R07412, EC 1.17.99.9). Catalysed by heme a synthase: RGQ13_18240.
  3-Phospho-D-glycerate <=> 3-Phospho-D-glyceroyl phosphate. ATP + 3-Phospho-D-glycerate <=> ADP + 3-Phospho-D-glyceroyl phosphate (R01512, EC 2.7.2.3). Catalysed by phosphoglycerate kinase: RGQ13_13475.
  3-Phospho-D-glycerate <=> 3-Phosphonooxypyruvate. 3-Phospho-D-glycerate + NAD+ <=> 3-Phosphonooxypyruvate + NADH + H+ (R01513, EC 1.1.1.95). Catalysed by D-3-phosphoglycerate dehydrogenase / 2-oxoglutarate reductase: serA (RGQ13_04455).
  L-Serine <=> Pyruvate. L-Serine <=> Pyruvate + Ammonia (R00220, EC 4.3.1.17, 4.3.1.19). Catalysed by L-serine dehydratase: RGQ13_12680; threonine dehydratase: ilvA (RGQ13_19455).
  L-Serine <=> O-Phospho-L-serine. O-Phospho-L-serine + H2O <=> L-Serine + Orthophosphate (R00582, EC 3.1.3.3). Catalysed by phosphoserine phosphatase: serB (RGQ13_05230).
  O-Phospho-L-serine <=> 3-Phosphonooxypyruvate. O-Phospho-L-serine + 2-Oxoglutarate <=> 3-Phosphonooxypyruvate + L-Glutamate (R04173, EC 2.6.1.52). Catalysed by phosphoserine aminotransferase: serC (RGQ13_12075).
  L-Cystathionine <=> L-Homocysteine. L-Cystathionine + H2O <=> L-Homocysteine + Ammonia + Pyruvate (R01286, EC 4.4.1.13). Catalysed by cysteine-S-conjugate beta-lyase: RGQ13_10840.
  L-Homocysteine <=> L-Methionine. 5-Methyltetrahydrofolate + L-Homocysteine <=> Tetrahydrofolate + L-Methionine (R00946, EC 2.1.1.13). Catalysed by 5-methyltetrahydrofolate--homocysteine methyltransferase: metH (RGQ13_15065).
  2-(2'-Methylthio)ethylmalic acid <=> 3-(2'-Methylthio)ethylmalic acid (R08620, EC 4.2.1.170). Catalysed by 3-isopropylmalate/(R)-2-methylmalate dehydratase large subunit: leuC, RGQ13_18850.
  2-Oxo-5-methylthiopentanoic acid <=> Homomethionine. 2-Oxo-5-methylthiopentanoic acid + L-Amino acid <=> Homomethionine + 2-Oxo acid (R08622, EC 2.6.1.-). Catalysed by branched-chain amino acid aminotransferase: RGQ13_01445, RGQ13_19465.
  L-Homocysteine <=> L-Methionine. S-Methyl-L-methionine + L-Homocysteine <=> 2 L-Methionine (R11063, EC 2.1.1.10). Catalysed by homocysteine S-methyltransferase: mmuM (RGQ13_04570).
  D-Glycerate <=> 2-Phospho-D-glycerate. D-Glycerate + ATP <=> 2-Phospho-D-glycerate + ADP (R08572, EC 2.7.1.165). Catalysed by glycerate 2-kinase: RGQ13_00940; glycerate 2-kinase: RGQ13_02170.
  2-Phospho-D-glycerate <=> Phosphoenolpyruvate. 2-Phospho-D-glycerate <=> Phosphoenolpyruvate + H2O (R00658, EC 4.2.1.11). Catalysed by enolase 1/2/3: eno (RGQ13_15215).
  2-Phospho-D-glycerate <=> 3-Phospho-D-glycerate (R01518, EC 5.4.2.12). Catalysed by 2,3-bisphosphoglycerate-independent phosphoglycerate mutase: gpmM (RGQ13_00875).
  Ammonia <=> L-Glutamine. L-Glutamine + H2O <=> L-Glutamate + Ammonia (R00256, EC 6.3.5.5). Catalysed by carbamoyl-phosphate synthase large subunit: carB; carbamoyl-phosphate synthase small subunit: carA.
  L-Proline <=> (S)-1-Pyrroline-5-carboxylate. L-Proline + NAD+ <=> (S)-1-Pyrroline-5-carboxylate + NADH + H+ (R01248, EC 1.5.1.2). Catalysed by pyrroline-5-carboxylate reductase: proC (RGQ13_04300).
  L-Proline <=> (S)-1-Pyrroline-5-carboxylate. L-Proline + NADP+ <=> (S)-1-Pyrroline-5-carboxylate + NADPH + H+ (R01251, EC 1.5.1.2). Catalysed by pyrroline-5-carboxylate reductase: proC.
  L-Proline <=> (S)-1-Pyrroline-5-carboxylate. L-Proline + Quinone <=> (S)-1-Pyrroline-5-carboxylate + Hydroquinone (R01253, EC 1.5.5.2). Catalysed by RHH-type transcriptional regulator, proline utilization regulon repressor / proline dehydrogenase / delta 1-pyrroline-5-carboxylate dehydrogenase: putA (RGQ13_03260).
  Links D-Glyceraldehyde and D-Glycerate. D-Glyceraldehyde + NAD+ + H2O <=> D-Glycerate + NADH + H+ (R01752, EC 1.2.1.3). Catalysed by aldehyde dehydrogenase (NAD+): RGQ13_05800, RGQ13_09530, RGQ13_18050, RGQ13_18440.
  CDP-diacylglycerol <=> Phosphatidylserine. CDP-diacylglycerol + L-Serine <=> CMP + Phosphatidylserine (R01800, EC 2.7.8.8). Catalysed by CDP-diacylglycerol---serine O-phosphatidyltransferase: pssA (RGQ13_01905).
  Phosphatidylserine <=> Phosphatidylethanolamine. Phosphatidylserine <=> Phosphatidylethanolamine + CO2 (R02055, EC 4.1.1.65). Catalysed by phosphatidylserine decarboxylase: asd (RGQ13_01055).
  Phosphatidate <=> CDP-diacylglycerol. CTP + Phosphatidate <=> Diphosphate + CDP-diacylglycerol (R01799, EC 2.7.7.41). Catalysed by phosphatidate cytidylyltransferase: RGQ13_06845.
  Phosphatidate <=> 1-Acyl-sn-glycerol 3-phosphate. Phosphatidate + CoA <=> 1-Acyl-sn-glycerol 3-phosphate + Acyl-CoA (R02241, EC 2.3.1.51). Catalysed by 1-acyl-sn-glycerol-3-phosphate acyltransferase: RGQ13_15945.
  1,2-Diacyl-sn-glycerol <=> Phosphatidate. ATP + 1,2-Diacyl-sn-glycerol <=> ADP + Phosphatidate (R02240, EC 2.7.1.107). Catalysed by diacylglycerol kinase (ATP): RGQ13_11335.
